Reactions with no subsystem in Homo sapiens (part 4 of 4)
Subsystem of ecModel (SysBioChalmers/EnzymeConstrained_humanModels), a genome-scale metabolic model of Homo sapiens. It holds 1927 reactions and 1927 genes.

reaction | equation | compartment | EC | gene rule | PMID
prot_Q96C36_exchange | -> prot_Q96C36 | extracellular | - | PYCR2 | -
prot_Q96C45_exchange | -> prot_Q96C45 | extracellular | - | ULK4 | -
prot_Q96CD2_exchange | -> prot_Q96CD2 | extracellular | - | PPCDC | -
prot_Q96CM8_exchange | -> prot_Q96CM8 | extracellular | - | ACSF2 | -
prot_Q96DU7_exchange | -> prot_Q96DU7 | extracellular | - | ITPKC | -
prot_Q96EB6_exchange | -> prot_Q96EB6 | extracellular | - | SIRT1 | -
prot_Q96EK6_exchange | -> prot_Q96EK6 | extracellular | - | GNPNAT1 | -
prot_Q96EU7_exchange | -> prot_Q96EU7 | extracellular | - | C1GALT1C1 | -
prot_Q96EY8_exchange | -> prot_Q96EY8 | extracellular | - | MMAB | -
prot_Q96F10_exchange | -> prot_Q96F10 | extracellular | - | SAT2 | -
prot_Q96F25_exchange | -> prot_Q96F25 | extracellular | - | ALG14 | -
prot_Q96G03_exchange | -> prot_Q96G03 | extracellular | - | PGM2 | -
prot_Q96G23_exchange | -> prot_Q96G23 | extracellular | - | CERS2 | -
prot_Q96GA7_exchange | -> prot_Q96GA7 | extracellular | - | SDSL | -
prot_Q96GD0_exchange | -> prot_Q96GD0 | extracellular | - | PDXP | -
prot_Q96GD4_exchange | -> prot_Q96GD4 | extracellular | - | AURKB | -
prot_Q96GM1_exchange | -> prot_Q96GM1 | extracellular | - | PLPPR2 | -
prot_Q96GP6_exchange | -> prot_Q96GP6 | extracellular | - | SCARF2 | -
prot_Q96GR4_exchange | -> prot_Q96GR4 | extracellular | - | ZDHHC12 | -
prot_Q96GX5_exchange | -> prot_Q96GX5 | extracellular | - | MASTL | -
prot_Q96GX9_exchange | -> prot_Q96GX9 | extracellular | - | APIP | -
prot_Q96H96_exchange | -> prot_Q96H96 | extracellular | - | COQ2 | -
prot_Q96HA8_exchange | -> prot_Q96HA8 | extracellular | - | NTAQ1 | -
prot_Q96HN2_exchange | -> prot_Q96HN2 | extracellular | - | AHCYL2 | -
prot_Q96HS1_exchange | -> prot_Q96HS1 | extracellular | - | PGAM5 | -
prot_Q96HY7_exchange | -> prot_Q96HY7 | extracellular | - | DHTKD1 | -
prot_Q96I15_exchange | -> prot_Q96I15 | extracellular | - | SCLY | -
prot_Q96I23_exchange | -> prot_Q96I23 | extracellular | - | PYURF | -
prot_Q96I99_exchange | -> prot_Q96I99 | extracellular | - | SUCLG2 | -
prot_Q96IJ6_exchange | -> prot_Q96IJ6 | extracellular | - | GMPPA | -
prot_Q96IV6_exchange | -> prot_Q96IV6 | extracellular | - | FAXDC2 | -
prot_Q96IX5_exchange | -> prot_Q96IX5 | extracellular | - | ATP5MK | -
prot_Q96J92_exchange | -> prot_Q96J92 | extracellular | - | WNK4 | -
prot_Q96JF0_exchange | -> prot_Q96JF0 | extracellular | - | ST6GAL2 | -
prot_Q96K12_exchange | -> prot_Q96K12 | extracellular | - | FAR2 | -
prot_Q96KB5_exchange | -> prot_Q96KB5 | extracellular | - | PBK | -
prot_Q96KP4_exchange | -> prot_Q96KP4 | extracellular | - | CNDP2 | -
prot_Q96KQ7_exchange | -> prot_Q96KQ7 | extracellular | - | EHMT2 | -
prot_Q96L34_exchange | -> prot_Q96L34 | extracellular | - | MARK4 | -
prot_Q96L58_exchange | -> prot_Q96L58 | extracellular | - | B3GALT6 | -
prot_Q96L73_exchange | -> prot_Q96L73 | extracellular | - | NSD1 | -
prot_Q96M60_exchange | -> prot_Q96M60 | extracellular | - | FAM227B | -
prot_Q96MI6_exchange | -> prot_Q96MI6 | extracellular | - | PPM1M | -
prot_Q96N66_exchange | -> prot_Q96N66 | extracellular | - | MBOAT7 | -
prot_Q96PC2_exchange | -> prot_Q96PC2 | extracellular | - | IP6K3 | -
prot_Q96PE3_exchange | -> prot_Q96PE3 | extracellular | - | INPP4A | -
prot_Q96PE7_exchange | -> prot_Q96PE7 | extracellular | - | MCEE | -
prot_Q96PY6_exchange | -> prot_Q96PY6 | extracellular | - | NEK1 | -
prot_Q96Q11_exchange | -> prot_Q96Q11 | extracellular | - | TRNT1 | -
prot_Q96Q15_exchange | -> prot_Q96Q15 | extracellular | - | SMG1 | -
prot_Q96RG2_exchange | -> prot_Q96RG2 | extracellular | - | PASK | -
prot_Q96RP9_exchange | -> prot_Q96RP9 | extracellular | - | GFM1 | -
prot_Q96RQ3_exchange | -> prot_Q96RQ3 | extracellular | - | MCCC1 | -
prot_Q96RQ9_exchange | -> prot_Q96RQ9 | extracellular | - | IL4I1 | -
prot_Q96RR4_exchange | -> prot_Q96RR4 | extracellular | - | CAMKK2 | -
prot_Q96RU7_exchange | -> prot_Q96RU7 | extracellular | - | TRIB3 | -
prot_Q96S38_exchange | -> prot_Q96S38 | extracellular | - | RPS6KC1 | -
prot_Q96S44_exchange | -> prot_Q96S44 | extracellular | - | TP53RK | -
prot_Q96S52_exchange | -> prot_Q96S52 | extracellular | - | PIGS | -
prot_Q96SB4_exchange | -> prot_Q96SB4 | extracellular | - | SRPK1 | -
prot_Q96SQ9_exchange | -> prot_Q96SQ9 | extracellular | - | CYP2S1 | -
prot_Q96SZ5_exchange | -> prot_Q96SZ5 | extracellular | - | ADO | -
prot_Q96T68_exchange | -> prot_Q96T68 | extracellular | - | SETDB2 | -
prot_Q99259_exchange | -> prot_Q99259 | extracellular | - | GAD1 | -
prot_Q99424_exchange | -> prot_Q99424 | extracellular | - | ACOX2 | -
prot_Q99437_exchange | -> prot_Q99437 | extracellular | - | ATP6V0B | -
prot_Q99447_exchange | -> prot_Q99447 | extracellular | - | PCYT2 | -
prot_Q99487_exchange | -> prot_Q99487 | extracellular | - | PAFAH2 | -
prot_Q99504_exchange | -> prot_Q99504 | extracellular | - | EYA3 | -
prot_Q99519_exchange | -> prot_Q99519 | extracellular | - | NEU1 | -
prot_Q99538_exchange | -> prot_Q99538 | extracellular | - | LGMN | -
prot_Q99558_exchange | -> prot_Q99558 | extracellular | - | MAP3K14 | -
prot_Q99567_exchange | -> prot_Q99567 | extracellular | - | NUP88 | -
prot_Q99570_exchange | -> prot_Q99570 | extracellular | - | PIK3R4 | -
prot_Q99638_exchange | -> prot_Q99638 | extracellular | - | RAD9A | -
prot_Q99640_exchange | -> prot_Q99640 | extracellular | - | PKMYT1 | -
prot_Q99643_exchange | -> prot_Q99643 | extracellular | - | SDHC | -
prot_Q99683_exchange | -> prot_Q99683 | extracellular | - | MAP3K5 | -
prot_Q99685_exchange | -> prot_Q99685 | extracellular | - | MGLL | -
prot_Q99707_exchange | -> prot_Q99707 | extracellular | - | MTR | -
prot_Q99714_exchange | -> prot_Q99714 | extracellular | - | HSD17B10 | -
prot_Q99743_exchange | -> prot_Q99743 | extracellular | - | NPAS2 | -
prot_Q99755_exchange | -> prot_Q99755 | extracellular | - | PIP5K1A | -
prot_Q99757_exchange | -> prot_Q99757 | extracellular | - | TXN2 | -
prot_Q99759_exchange | -> prot_Q99759 | extracellular | - | MAP3K3 | -
prot_Q99766_exchange | -> prot_Q99766 | extracellular | - | DMAC2L | -
prot_Q99798_exchange | -> prot_Q99798 | extracellular | - | ACO2 | -
prot_Q99807_exchange | -> prot_Q99807 | extracellular | - | COQ7 | -
prot_Q99943_exchange | -> prot_Q99943 | extracellular | - | AGPAT1 | -
prot_Q99952_exchange | -> prot_Q99952 | extracellular | - | PTPN18 | -
prot_Q99986_exchange | -> prot_Q99986 | extracellular | - | VRK1 | -
prot_Q99999_exchange | -> prot_Q99999 | extracellular | - | GAL3ST1 | -
prot_Q9BPX1_exchange | -> prot_Q9BPX1 | extracellular | - | HSD17B14 | -
prot_Q9BQ69_exchange | -> prot_Q9BQ69 | extracellular | - | MACROD1 | -
prot_Q9BQG0_exchange | -> prot_Q9BQG0 | extracellular | - | MYBBP1A | -
prot_Q9BQG2_exchange | -> prot_Q9BQG2 | extracellular | - | NUDT12 | -
prot_Q9BQI3_exchange | -> prot_Q9BQI3 | extracellular | - | EIF2AK1 | -
prot_Q9BQK8_exchange | -> prot_Q9BQK8 | extracellular | - | LPIN3 | -
prot_Q9BRB3_exchange | -> prot_Q9BRB3 | extracellular | - | PIGQ | -
prot_Q9BRR6_exchange | -> prot_Q9BRR6 | extracellular | - | ADPGK | -
prot_Q9BRS2_exchange | -> prot_Q9BRS2 | extracellular | - | RIOK1 | -
prot_Q9BSD7_exchange | -> prot_Q9BSD7 | extracellular | - | NTPCR | -
prot_Q9BT22_exchange | -> prot_Q9BT22 | extracellular | - | ALG1 | -
prot_Q9BT40_exchange | -> prot_Q9BT40 | extracellular | - | INPP5K | -
prot_Q9BT43_exchange | -> prot_Q9BT43 | extracellular | - | POLR3GL | -
prot_Q9BTE0_exchange | -> prot_Q9BTE0 | extracellular | - | NAT9 | -
prot_Q9BTU6_exchange | -> prot_Q9BTU6 | extracellular | - | PI4K2A | -
prot_Q9BTY2_exchange | -> prot_Q9BTY2 | extracellular | - | FUCA2 | -
prot_Q9BTZ2_exchange | -> prot_Q9BTZ2 | extracellular | - | DHRS4 | -
prot_Q9BU02_exchange | -> prot_Q9BU02 | extracellular | - | THTPA | -
prot_Q9BUB5_exchange | -> prot_Q9BUB5 | extracellular | - | MKNK1 | -
prot_Q9BUI4_exchange | -> prot_Q9BUI4 | extracellular | - | POLR3C | -
prot_Q9BUM1_exchange | -> prot_Q9BUM1 | extracellular | - | G6PC3 | -
prot_Q9BUP3_exchange | -> prot_Q9BUP3 | extracellular | - | HTATIP2 | -
prot_Q9BUT1_exchange | -> prot_Q9BUT1 | extracellular | - | BDH2 | -
prot_Q9BV10_exchange | -> prot_Q9BV10 | extracellular | - | ALG12 | -
prot_Q9BV20_exchange | -> prot_Q9BV20 | extracellular | - | MRI1 | -
prot_Q9BV23_exchange | -> prot_Q9BV23 | extracellular | - | ABHD6 | -
prot_Q9BV57_exchange | -> prot_Q9BV57 | extracellular | - | ADI1 | -
prot_Q9BV79_exchange | -> prot_Q9BV79 | extracellular | - | MECR | -
prot_Q9BVG9_exchange | -> prot_Q9BVG9 | extracellular | - | PTDSS2 | -
prot_Q9BVJ7_exchange | -> prot_Q9BVJ7 | extracellular | - | DUSP23 | -
prot_Q9BVK2_exchange | -> prot_Q9BVK2 | extracellular | - | ALG8 | -
prot_Q9BVL2_exchange | -> prot_Q9BVL2 | extracellular | - | NUP58 | -
prot_Q9BVM4_exchange | -> prot_Q9BVM4 | extracellular | - | GGACT | -
prot_Q9BVS4_exchange | -> prot_Q9BVS4 | extracellular | - | RIOK2 | -
prot_Q9BW27_exchange | -> prot_Q9BW27 | extracellular | - | NUP85 | -
prot_Q9BW60_exchange | -> prot_Q9BW60 | extracellular | - | ELOVL1 | -
prot_Q9BW72_exchange | -> prot_Q9BW72 | extracellular | - | HIGD2A | -
prot_Q9BW91_exchange | -> prot_Q9BW91 | extracellular | - | NUDT9 | -
prot_Q9BWD1_exchange | -> prot_Q9BWD1 | extracellular | - | ACAT2 | -
prot_Q9BWT3_exchange | -> prot_Q9BWT3 | extracellular | - | PAPOLG | -
prot_Q9BWU1_exchange | -> prot_Q9BWU1 | extracellular | - | CDK19 | -
prot_Q9BX95_exchange | -> prot_Q9BX95 | extracellular | - | SGPP1 | -
prot_Q9BXM7_exchange | -> prot_Q9BXM7 | extracellular | - | PINK1 | -
prot_Q9BY32_exchange | -> prot_Q9BY32 | extracellular | - | ITPA | -
prot_Q9BY43_exchange | -> prot_Q9BY43 | extracellular | - | CHMP4A | -
prot_Q9BY50_exchange | -> prot_Q9BY50 | extracellular | - | SEC11C | -
prot_Q9BY64_exchange | -> prot_Q9BY64 | extracellular | - | UGT2B28 | -
prot_Q9BY84_exchange | -> prot_Q9BY84 | extracellular | - | DUSP16 | -
prot_Q9BYC5_exchange | -> prot_Q9BYC5 | extracellular | - | FUT8 | -
prot_Q9BYG0_exchange | -> prot_Q9BYG0 | extracellular | - | B3GNT5 | -
prot_Q9BYJ1_exchange | -> prot_Q9BYJ1 | extracellular | - | ALOXE3 | -
prot_Q9BYV1_exchange | -> prot_Q9BYV1 | extracellular | - | AGXT2 | -
prot_Q9BYV7_exchange | -> prot_Q9BYV7 | extracellular | - | BCO2 | -
prot_Q9BYW2_exchange | -> prot_Q9BYW2 | extracellular | - | SETD2 | -
prot_Q9BZ23_exchange | -> prot_Q9BZ23 | extracellular | - | PANK2 | -
prot_Q9BZ95_exchange | -> prot_Q9BZ95 | extracellular | - | NSD3 | -
prot_Q9BZL6_exchange | -> prot_Q9BZL6 | extracellular | - | PRKD2 | -
prot_Q9BZM1_exchange | -> prot_Q9BZM1 | extracellular | - | PLA2G12A | -
prot_Q9BZQ4_exchange | -> prot_Q9BZQ4 | extracellular | - | NMNAT2 | -
prot_Q9BZX2_exchange | -> prot_Q9BZX2 | extracellular | - | UCK2 | -
prot_Q9C0B5_exchange | -> prot_Q9C0B5 | extracellular | - | ZDHHC5 | -
prot_Q9C0D9_exchange | -> prot_Q9C0D9 | extracellular | - | SELENOI | -
prot_Q9C0I1_exchange | -> prot_Q9C0I1 | extracellular | - | MTMR12 | -
prot_Q9GZS1_exchange | -> prot_Q9GZS1 | extracellular | - | POLR1E | -
prot_Q9GZT4_exchange | -> prot_Q9GZT4 | extracellular | - | SRR | -
prot_Q9GZU7_exchange | -> prot_Q9GZU7 | extracellular | - | CTDSP1 | -
prot_Q9GZZ1_exchange | -> prot_Q9GZZ1 | extracellular | - | NAA50 | -
prot_Q9H008_exchange | -> prot_Q9H008 | extracellular | - | LHPP | -
prot_Q9H093_exchange | -> prot_Q9H093 | extracellular | - | NUAK2 | -
prot_Q9H0A0_exchange | -> prot_Q9H0A0 | extracellular | - | NAT10 | -
prot_Q9H0C8_exchange | -> prot_Q9H0C8 | extracellular | - | ILKAP | -
prot_Q9H0K1_exchange | -> prot_Q9H0K1 | extracellular | - | SIK2 | -
prot_Q9H0N5_exchange | -> prot_Q9H0N5 | extracellular | - | PCBD2 | -
prot_Q9H0P0_exchange | -> prot_Q9H0P0 | extracellular | - | NT5C3A | -
prot_Q9H1B5_exchange | -> prot_Q9H1B5 | extracellular | - | XYLT2 | -
prot_Q9H1D9_exchange | -> prot_Q9H1D9 | extracellular | - | POLR3F | -
prot_Q9H1R3_exchange | -> prot_Q9H1R3 | extracellular | - | MYLK2 | -
prot_Q9H237_exchange | -> prot_Q9H237 | extracellular | - | PORCN | -
prot_Q9H2F3_exchange | -> prot_Q9H2F3 | extracellular | - | HSD3B7 | -
prot_Q9H2G2_exchange | -> prot_Q9H2G2 | extracellular | - | SLK | -
prot_Q9H2K8_exchange | -> prot_Q9H2K8 | extracellular | - | TAOK3 | -
prot_Q9H2U2_exchange | -> prot_Q9H2U2 | extracellular | - | PPA2 | -
prot_Q9H2X6_exchange | -> prot_Q9H2X6 | extracellular | - | HIPK2 | -
prot_Q9H3H5_exchange | -> prot_Q9H3H5 | extracellular | - | DPAGT1 | -
prot_Q9H3S4_exchange | -> prot_Q9H3S4 | extracellular | - | TPK1 | -
prot_Q9H3S5_exchange | -> prot_Q9H3S5 | extracellular | - | PIGM | -
prot_Q9H3S7_exchange | -> prot_Q9H3S7 | extracellular | - | PTPN23 | -
prot_Q9H422_exchange | -> prot_Q9H422 | extracellular | - | HIPK3 | -
prot_Q9H479_exchange | -> prot_Q9H479 | extracellular | - | FN3K | -
prot_Q9H490_exchange | -> prot_Q9H490 | extracellular | - | PIGU | -
prot_Q9H4A3_exchange | -> prot_Q9H4A3 | extracellular | - | WNK1 | -
prot_Q9H4A4_exchange | -> prot_Q9H4A4 | extracellular | - | RNPEP | -
prot_Q9H4B4_exchange | -> prot_Q9H4B4 | extracellular | - | PLK3 | -
prot_Q9H4F1_exchange | -> prot_Q9H4F1 | extracellular | - | ST6GALNAC4 | -
prot_Q9H553_exchange | -> prot_Q9H553 | extracellular | - | ALG2 | -
prot_Q9H5I1_exchange | -> prot_Q9H5I1 | extracellular | - | SUV39H2 | -
prot_Q9H5J4_exchange | -> prot_Q9H5J4 | extracellular | - | ELOVL6 | -
prot_Q9H6E5_exchange | -> prot_Q9H6E5 | extracellular | - | TUT1 | -
prot_Q9H6R6_exchange | -> prot_Q9H6R6 | extracellular | - | ZDHHC6 | -
prot_Q9H6U8_exchange | -> prot_Q9H6U8 | extracellular | - | ALG9 | -
prot_Q9H773_exchange | -> prot_Q9H773 | extracellular | - | DCTPP1 | -
prot_Q9H792_exchange | -> prot_Q9H792 | extracellular | - | PEAK1 | -
prot_Q9H7B4_exchange | -> prot_Q9H7B4 | extracellular | - | SMYD3 | -
prot_Q9H7X0_exchange | -> prot_Q9H7X0 | extracellular | - | NAA60 | -
prot_Q9H7Z7_exchange | -> prot_Q9H7Z7 | extracellular | - | PTGES2 | -
prot_Q9H845_exchange | -> prot_Q9H845 | extracellular | - | ACAD9 | -
prot_Q9H8P0_exchange | -> prot_Q9H8P0 | extracellular | - | SRD5A3 | -
prot_Q9H8X2_exchange | -> prot_Q9H8X2 | extracellular | - | IPPK | -
prot_Q9H8X9_exchange | -> prot_Q9H8X9 | extracellular | - | ZDHHC11 | -
prot_Q9H903_exchange | -> prot_Q9H903 | extracellular | - | MTHFD2L | -
prot_Q9H999_exchange | -> prot_Q9H999 | extracellular | - | PANK3 | -
prot_Q9H9B1_exchange | -> prot_Q9H9B1 | extracellular | - | EHMT1 | -
prot_Q9H9Y6_exchange | -> prot_Q9H9Y6 | extracellular | - | POLR1B | -
prot_Q9HA47_exchange | -> prot_Q9HA47 | extracellular | - | UCK1 | -
prot_Q9HA64_exchange | -> prot_Q9HA64 | extracellular | - | FN3KRP | -
prot_Q9HA82_exchange | -> prot_Q9HA82 | extracellular | - | CERS4 | -
prot_Q9HAB8_exchange | -> prot_Q9HAB8 | extracellular | - | PPCS | -
prot_Q9HAN9_exchange | -> prot_Q9HAN9 | extracellular | - | NMNAT1 | -
prot_Q9HAZ1_exchange | -> prot_Q9HAZ1 | extracellular | - | CLK4 | -
prot_Q9HBF5_exchange | -> prot_Q9HBF5 | extracellular | - | ST20 | -
prot_Q9HBG4_exchange | -> prot_Q9HBG4 | extracellular | - | ATP6V0A4 | -
prot_Q9HBH5_exchange | -> prot_Q9HBH5 | extracellular | - | RDH14 | -
prot_Q9HBH9_exchange | -> prot_Q9HBH9 | extracellular | - | MKNK2 | -
prot_Q9HBI6_exchange | -> prot_Q9HBI6 | extracellular | - | CYP4F11 | -
prot_Q9HBU6_exchange | -> prot_Q9HBU6 | extracellular | - | ETNK1 | -
prot_Q9HC38_exchange | -> prot_Q9HC38 | extracellular | - | GLOD4 | -
prot_Q9HC98_exchange | -> prot_Q9HC98 | extracellular | - | NEK6 | -
prot_Q9HCC0_exchange | -> prot_Q9HCC0 | extracellular | - | MCCC2 | -
prot_Q9HCG7_exchange | -> prot_Q9HCG7 | extracellular | - | GBA2 | -
prot_Q9HCL2_exchange | -> prot_Q9HCL2 | extracellular | - | GPAM | -
prot_Q9HCP0_exchange | -> prot_Q9HCP0 | extracellular | - | CSNK1G1 | -
prot_Q9HCQ5_exchange | -> prot_Q9HCQ5 | extracellular | - | GALNT9 | -
prot_Q9HCU8_exchange | -> prot_Q9HCU8 | extracellular | - | POLD4 | -
prot_Q9HD43_exchange | -> prot_Q9HD43 | extracellular | - | PTPRH | -
prot_Q9NNW7_exchange | -> prot_Q9NNW7 | extracellular | - | TXNRD2 | -
prot_Q9NP73_exchange | -> prot_Q9NP73 | extracellular | - | ALG13 | -
prot_Q9NP77_exchange | -> prot_Q9NP77 | extracellular | - | SSU72 | -
prot_Q9NP80_exchange | -> prot_Q9NP80 | extracellular | - | PNPLA8 | -
prot_Q9NP87_exchange | -> prot_Q9NP87 | extracellular | - | POLM | -
prot_Q9NPB1_exchange | -> prot_Q9NPB1 | extracellular | - | NT5M | -
prot_Q9NPB8_exchange | -> prot_Q9NPB8 | extracellular | - | GPCPD1 | -
prot_Q9NPC4_exchange | -> prot_Q9NPC4 | extracellular | - | A4GALT | -
prot_Q9NPF2_exchange | -> prot_Q9NPF2 | extracellular | - | CHST11 | -
prot_Q9NPG8_exchange | -> prot_Q9NPG8 | extracellular | - | ZDHHC4 | -
prot_Q9NPH0_exchange | -> prot_Q9NPH0 | extracellular | - | ACP6 | -
prot_Q9NPH2_exchange | -> prot_Q9NPH2 | extracellular | - | ISYNA1 | -
prot_Q9NPJ3_exchange | -> prot_Q9NPJ3 | extracellular | - | ACOT13 | -
prot_Q9NQ66_exchange | -> prot_Q9NQ66 | extracellular | - | ENSG00000182621 | -
prot_Q9NQ88_exchange | -> prot_Q9NQ88 | extracellular | - | TIGAR | -
prot_Q9NQR1_exchange | -> prot_Q9NQR1 | extracellular | - | KMT5A | -
prot_Q9NQR4_exchange | -> prot_Q9NQR4 | extracellular | - | NIT2 | -
prot_Q9NQU5_exchange | -> prot_Q9NQU5 | extracellular | - | ENSG00000137843 | -
prot_Q9NQX3_exchange | -> prot_Q9NQX3 | extracellular | - | GPHN | -
prot_Q9NR19_exchange | -> prot_Q9NR19 | extracellular | - | ACSS2 | -
prot_Q9NR20_exchange | -> prot_Q9NR20 | extracellular | - | DYRK4 | -
prot_Q9NR33_exchange | -> prot_Q9NR33 | extracellular | - | POLE4 | -
prot_Q9NR45_exchange | -> prot_Q9NR45 | extracellular | - | NANS | -
prot_Q9NR48_exchange | -> prot_Q9NR48 | extracellular | - | ASH1L | -
prot_Q9NR63_exchange | -> prot_Q9NR63 | extracellular | - | CYP26B1 | -
prot_Q9NRA0_exchange | -> prot_Q9NRA0 | extracellular | - | SPHK2 | -
prot_Q9NRB3_exchange | -> prot_Q9NRB3 | extracellular | - | CHST12 | -
prot_Q9NRC8_exchange | -> prot_Q9NRC8 | extracellular | - | SIRT7 | -
prot_Q9NRF8_exchange | -> prot_Q9NRF8 | extracellular | - | CTPS2 | -
prot_Q9NRF9_exchange | -> prot_Q9NRF9 | extracellular | - | POLE3 | -
prot_Q9NRH2_exchange | -> prot_Q9NRH2 | extracellular | - | SNRK | -
prot_Q9NRM7_exchange | -> prot_Q9NRM7 | extracellular | - | LATS2 | -
prot_Q9NRN7_exchange | -> prot_Q9NRN7 | extracellular | - | AASDHPPT | -
prot_Q9NRP7_exchange | -> prot_Q9NRP7 | extracellular | - | STK36 | -
prot_Q9NRR6_exchange | -> prot_Q9NRR6 | extracellular | - | INPP5E | -
prot_Q9NRW4_exchange | -> prot_Q9NRW4 | extracellular | - | DUSP22 | -
prot_Q9NRX4_exchange | -> prot_Q9NRX4 | extracellular | - | PHPT1 | -
prot_Q9NRZ5_exchange | -> prot_Q9NRZ5 | extracellular | - | AGPAT4 | -
prot_Q9NRZ7_exchange | -> prot_Q9NRZ7 | extracellular | - | AGPAT3 | -
prot_Q9NS00_exchange | -> prot_Q9NS00 | extracellular | - | C1GALT1 | -
prot_Q9NS84_exchange | -> prot_Q9NS84 | extracellular | - | CHST7 | -
prot_Q9NSD9_exchange | -> prot_Q9NSD9 | extracellular | - | FARSB | -
prot_Q9NSU2_exchange | -> prot_Q9NSU2 | extracellular | - | TREX1 | -
prot_Q9NSY1_exchange | -> prot_Q9NSY1 | extracellular | - | BMP2K | -
prot_Q9NTG7_exchange | -> prot_Q9NTG7 | extracellular | - | SIRT3 | -
prot_Q9NTJ4_exchange | -> prot_Q9NTJ4 | extracellular | - | MAN2C1 | -
prot_Q9NTJ5_exchange | -> prot_Q9NTJ5 | extracellular | - | SACM1L | -
prot_Q9NUD9_exchange | -> prot_Q9NUD9 | extracellular | - | PIGV | -
prot_Q9NUE0_exchange | -> prot_Q9NUE0 | extracellular | - | ZDHHC18 | -
prot_Q9NUI1_exchange | -> prot_Q9NUI1 | extracellular | - | DECR2 | -
prot_Q9NUN7_exchange | -> prot_Q9NUN7 | extracellular | - | ACER3 | -
prot_Q9NUQ2_exchange | -> prot_Q9NUQ2 | extracellular | - | AGPAT5 | -
prot_Q9NUV7_exchange | -> prot_Q9NUV7 | extracellular | - | SPTLC3 | -
prot_Q9NVE7_exchange | -> prot_Q9NVE7 | extracellular | - | PANK4 | -
prot_Q9NVF9_exchange | -> prot_Q9NVF9 | extracellular | - | ETNK2 | -
prot_Q9NVH6_exchange | -> prot_Q9NVH6 | extracellular | - | TMLHE | -
prot_Q9NVS9_exchange | -> prot_Q9NVS9 | extracellular | - | PNPO | -
prot_Q9NVU0_exchange | -> prot_Q9NVU0 | extracellular | - | POLR3E | -
prot_Q9NVV4_exchange | -> prot_Q9NVV4 | extracellular | - | MTPAP | -
prot_Q9NW08_exchange | -> prot_Q9NW08 | extracellular | - | POLR3B | -
prot_Q9NWM0_exchange | -> prot_Q9NWM0 | extracellular | - | SMOX | -
prot_Q9NWU1_exchange | -> prot_Q9NWU1 | extracellular | - | OXSM | -
prot_Q9NWW6_exchange | -> prot_Q9NWW6 | extracellular | - | NMRK1 | -
prot_Q9NWZ3_exchange | -> prot_Q9NWZ3 | extracellular | - | IRAK4 | -
prot_Q9NWZ5_exchange | -> prot_Q9NWZ5 | extracellular | - | UCKL1 | -
prot_Q9NX14_exchange | -> prot_Q9NX14 | extracellular | - | NDUFB11 | -
prot_Q9NX62_exchange | -> prot_Q9NX62 | extracellular | - | BPNT2 | -
prot_Q9NXA8_exchange | -> prot_Q9NXA8 | extracellular | - | SIRT5 | -
prot_Q9NXB9_exchange | -> prot_Q9NXB9 | extracellular | - | ELOVL2 | -
prot_Q9NXE4_exchange | -> prot_Q9NXE4 | extracellular | - | SMPD4 | -
prot_Q9NXF8_exchange | -> prot_Q9NXF8 | extracellular | - | ZDHHC7 | -
prot_Q9NY57_exchange | -> prot_Q9NY57 | extracellular | - | STK32B | -
prot_Q9NY59_exchange | -> prot_Q9NY59 | extracellular | - | SMPD3 | -
prot_Q9NY97_exchange | -> prot_Q9NY97 | extracellular | - | B3GNT2 | -
prot_Q9NYA1_exchange | -> prot_Q9NYA1 | extracellular | - | SPHK1 | -
prot_Q9NYG2_exchange | -> prot_Q9NYG2 | extracellular | - | ZDHHC3 | -
prot_Q9NYL2_exchange | -> prot_Q9NYL2 | extracellular | - | MAP3K20 | -
prot_Q9NYP7_exchange | -> prot_Q9NYP7 | extracellular | - | ELOVL5 | -
prot_Q9NYU1_exchange | -> prot_Q9NYU1 | extracellular | - | UGGT2 | -
prot_Q9NYU2_exchange | -> prot_Q9NYU2 | extracellular | - | UGGT1 | -
prot_Q9NYV4_exchange | -> prot_Q9NYV4 | extracellular | - | CDK12 | -
prot_Q9NYW8_exchange | -> prot_Q9NYW8 | extracellular | - | RBAK | -
prot_Q9NYY3_exchange | -> prot_Q9NYY3 | extracellular | - | PLK2 | -
prot_Q9NZ01_exchange | -> prot_Q9NZ01 | extracellular | - | TECR | -
prot_Q9NZB8_exchange | -> prot_Q9NZB8 | extracellular | - | MOCS1 | -
prot_Q9NZC7_exchange | -> prot_Q9NZC7 | extracellular | - | WWOX | -
prot_Q9NZJ5_exchange | -> prot_Q9NZJ5 | extracellular | - | EIF2AK3 | -
prot_Q9NZJ6_exchange | -> prot_Q9NZJ6 | extracellular | - | COQ3 | -
prot_Q9NZJ9_exchange | -> prot_Q9NZJ9 | extracellular | - | NUDT4 | -
prot_Q9NZL6_exchange | -> prot_Q9NZL6 | extracellular | - | RGL1 | -
prot_Q9NZL9_exchange | -> prot_Q9NZL9 | extracellular | - | MAT2B | -
prot_Q9P035_exchange | -> prot_Q9P035 | extracellular | - | HACD3 | -
prot_Q9P0J0_exchange | -> prot_Q9P0J0 | extracellular | - | NDUFA13 | -
prot_Q9P0J1_exchange | -> prot_Q9P0J1 | extracellular | - | PDP1 | -
prot_Q9P0L0_exchange | -> prot_Q9P0L0 | extracellular | - | VAPA | -
prot_Q9P109_exchange | -> prot_Q9P109 | extracellular | - | GCNT4 | -
prot_Q9P1U0_exchange | -> prot_Q9P1U0 | extracellular | - | POLR1H | -
prot_Q9P1W9_exchange | -> prot_Q9P1W9 | extracellular | - | PIM2 | -
prot_Q9P1Z3_exchange | -> prot_Q9P1Z3 | extracellular | - | HCN3 | -
prot_Q9P289_exchange | -> prot_Q9P289 | extracellular | - | STK26 | -
prot_Q9P2E5_exchange | -> prot_Q9P2E5 | extracellular | - | CHPF2 | -
prot_Q9P2J5_exchange | -> prot_Q9P2J5 | extracellular | - | LARS1 | -
prot_Q9P2J9_exchange | -> prot_Q9P2J9 | extracellular | - | PDP2 | -
prot_Q9P2K8_exchange | -> prot_Q9P2K8 | extracellular | - | EIF2AK4 | -
prot_Q9P2R7_exchange | -> prot_Q9P2R7 | extracellular | - | SUCLA2 | -
prot_Q9P2T1_exchange | -> prot_Q9P2T1 | extracellular | - | GMPR2 | -
prot_Q9P2W7_exchange | -> prot_Q9P2W7 | extracellular | - | B3GAT1 | -
prot_Q9P2X0_exchange | -> prot_Q9P2X0 | extracellular | - | DPM3 | -
prot_Q9UBC3_exchange | -> prot_Q9UBC3 | extracellular | - | DNMT3B | -
prot_Q9UBD9_exchange | -> prot_Q9UBD9 | extracellular | - | CLCF1 | -
prot_Q9UBE8_exchange | -> prot_Q9UBE8 | extracellular | - | NLK | -
prot_Q9UBF8_exchange | -> prot_Q9UBF8 | extracellular | - | PI4KB | -
prot_Q9UBL6_exchange | -> prot_Q9UBL6 | extracellular | - | CPNE7 | -
prot_Q9UBM1_exchange | -> prot_Q9UBM1 | extracellular | - | PEMT | -
prot_Q9UBM7_exchange | -> prot_Q9UBM7 | extracellular | - | DHCR7 | -
prot_Q9UBQ0_exchange | -> prot_Q9UBQ0 | extracellular | - | VPS29 | -
prot_Q9UBQ6_exchange | -> prot_Q9UBQ6 | extracellular | - | EXTL2 | -
prot_Q9UBQ7_exchange | -> prot_Q9UBQ7 | extracellular | - | GRHPR | -
prot_Q9UBR2_exchange | -> prot_Q9UBR2 | extracellular | - | CTSZ | -
prot_Q9UBS0_exchange | -> prot_Q9UBS0 | extracellular | - | RPS6KB2 | -
prot_Q9UBT6_exchange | -> prot_Q9UBT6 | extracellular | - | POLK | -
prot_Q9UBV7_exchange | -> prot_Q9UBV7 | extracellular | - | B4GALT7 | -
prot_Q9UBX1_exchange | -> prot_Q9UBX1 | extracellular | - | CTSF | -
prot_Q9UBX8_exchange | -> prot_Q9UBX8 | extracellular | - | B4GALT6 | -
prot_Q9UDR5_exchange | -> prot_Q9UDR5 | extracellular | - | AASS | -
prot_Q9UDW1_exchange | -> prot_Q9UDW1 | extracellular | - | UQCR10 | -
prot_Q9UEE5_exchange | -> prot_Q9UEE5 | extracellular | - | STK17A | -
prot_Q9UEW8_exchange | -> prot_Q9UEW8 | extracellular | - | STK39 | -
prot_Q9UF33_exchange | -> prot_Q9UF33 | extracellular | - | EPHA6 | -
prot_Q9UG56_exchange | -> prot_Q9UG56 | extracellular | - | PISD | -
prot_Q9UGJ0_exchange | -> prot_Q9UGJ0 | extracellular | - | PRKAG2 | -
prot_Q9UGP5_exchange | -> prot_Q9UGP5 | extracellular | - | POLL | -
prot_Q9UHD2_exchange | -> prot_Q9UHD2 | extracellular | - | TBK1 | -
prot_Q9UHG3_exchange | -> prot_Q9UHG3 | extracellular | - | PCYOX1 | -
prot_Q9UHH9_exchange | -> prot_Q9UHH9 | extracellular | - | IP6K2 | -
prot_Q9UHK6_exchange | -> prot_Q9UHK6 | extracellular | - | AMACR | -
prot_Q9UHN1_exchange | -> prot_Q9UHN1 | extracellular | - | POLG2 | -
prot_Q9UHQ9_exchange | -> prot_Q9UHQ9 | extracellular | - | CYB5R1 | -
prot_Q9UHY7_exchange | -> prot_Q9UHY7 | extracellular | - | ENOPH1 | -
prot_Q9UI09_exchange | -> prot_Q9UI09 | extracellular | - | NDUFA12 | -
prot_Q9UI12_exchange | -> prot_Q9UI12 | extracellular | - | ATP6V1H | -
prot_Q9UI32_exchange | -> prot_Q9UI32 | extracellular | - | GLS2 | -
prot_Q9UIJ5_exchange | -> prot_Q9UIJ5 | extracellular | - | ZDHHC2 | -
prot_Q9UIJ7_exchange | -> prot_Q9UIJ7 | extracellular | - | AK3 | -
prot_Q9UIK4_exchange | -> prot_Q9UIK4 | extracellular | - | DAPK2 | -
prot_Q9UJ70_exchange | -> prot_Q9UJ70 | extracellular | - | NAGK | -
prot_Q9UJ83_exchange | -> prot_Q9UJ83 | extracellular | - | HACL1 | -
prot_Q9UJA2_exchange | -> prot_Q9UJA2 | extracellular | - | CRLS1 | -
prot_Q9UKE5_exchange | -> prot_Q9UKE5 | extracellular | - | TNIK | -
prot_Q9UKG9_exchange | -> prot_Q9UKG9 | extracellular | - | CROT | -
prot_Q9UKI8_exchange | -> prot_Q9UKI8 | extracellular | - | TLK1 | -
prot_Q9UKK9_exchange | -> prot_Q9UKK9 | extracellular | - | NUDT5 | -
prot_Q9UKM7_exchange | -> prot_Q9UKM7 | extracellular | - | MAN1B1 | -
prot_Q9UKU7_exchange | -> prot_Q9UKU7 | extracellular | - | ACAD8 | -
prot_Q9UKX7_exchange | -> prot_Q9UKX7 | extracellular | - | NUP50 | -
prot_Q9UL01_exchange | -> prot_Q9UL01 | extracellular | - | DSE | -
prot_Q9UL12_exchange | -> prot_Q9UL12 | extracellular | - | SARDH | -
prot_Q9UL54_exchange | -> prot_Q9UL54 | extracellular | - | TAOK2 | -
prot_Q9ULC6_exchange | -> prot_Q9ULC6 | extracellular | - | PADI1 | -
prot_Q9ULC8_exchange | -> prot_Q9ULC8 | extracellular | - | ZDHHC8 | -
prot_Q9ULD0_exchange | -> prot_Q9ULD0 | extracellular | - | OGDHL | -
prot_Q9ULV0_exchange | -> prot_Q9ULV0 | extracellular | - | MYO5B | -
prot_Q9UM21_exchange | -> prot_Q9UM21 | extracellular | - | MGAT4A | -
prot_Q9UMN6_exchange | -> prot_Q9UMN6 | extracellular | - | KMT2B | -
prot_Q9UMR5_exchange | -> prot_Q9UMR5 | extracellular | - | PPT2 | -
prot_Q9UNA4_exchange | -> prot_Q9UNA4 | extracellular | - | POLI | -
prot_Q9UNI6_exchange | -> prot_Q9UNI6 | extracellular | - | DUSP12 | -
prot_Q9UNP4_exchange | -> prot_Q9UNP4 | extracellular | - | ST3GAL5 | -
prot_Q9UNU6_exchange | -> prot_Q9UNU6 | extracellular | - | CYP8B1 | -
prot_Q9UNW1_exchange | -> prot_Q9UNW1 | extracellular | - | MINPP1 | -
prot_Q9UP65_exchange | -> prot_Q9UP65 | extracellular | - | PLA2G4C | -
prot_Q9UPQ8_exchange | -> prot_Q9UPQ8 | extracellular | - | DOLK | -
prot_Q9UPQ9_exchange | -> prot_Q9UPQ9 | extracellular | - | TNRC6B | -
prot_Q9UPR0_exchange | -> prot_Q9UPR0 | extracellular | - | PLCL2 | -
prot_Q9UPS6_exchange | -> prot_Q9UPS6 | extracellular | - | SETD1B | -
prot_Q9UPZ9_exchange | -> prot_Q9UPZ9 | extracellular | - | CILK1 | -
prot_Q9UQ07_exchange | -> prot_Q9UQ07 | extracellular | - | MOK | -
prot_Q9UQ49_exchange | -> prot_Q9UQ49 | extracellular | - | NEU3 | -
prot_Q9UQ53_exchange | -> prot_Q9UQ53 | extracellular | - | MGAT4B | -
prot_Q9UQ88_exchange | -> prot_Q9UQ88 | extracellular | - | CDK11A | -
prot_Q9UQB9_exchange | -> prot_Q9UQB9 | extracellular | - | AURKC | -
prot_Q9UQK1_exchange | -> prot_Q9UQK1 | extracellular | - | PPP1R3C | -
prot_Q9UQM7_exchange | -> prot_Q9UQM7 | extracellular | - | CAMK2A | -
prot_Q9Y216_exchange | -> prot_Q9Y216 | extracellular | - | MTMR7 | -
prot_Q9Y217_exchange | -> prot_Q9Y217 | extracellular | - | MTMR6 | -
prot_Q9Y223_exchange | -> prot_Q9Y223 | extracellular | - | GNE | -
prot_Q9Y227_exchange | -> prot_Q9Y227 | extracellular | - | ENTPD4 | -
prot_Q9Y233_exchange | -> prot_Q9Y233 | extracellular | - | ENSG00000112541 | -
prot_Q9Y234_exchange | -> prot_Q9Y234 | extracellular | - | LIPT1 | -
prot_Q9Y243_exchange | -> prot_Q9Y243 | extracellular | - | AKT3 | -
prot_Q9Y251_exchange | -> prot_Q9Y251 | extracellular | - | HPSE | -
prot_Q9Y253_exchange | -> prot_Q9Y253 | extracellular | - | POLH | -
prot_Q9Y259_exchange | -> prot_Q9Y259 | extracellular | - | CHKB | -
prot_Q9Y274_exchange | -> prot_Q9Y274 | extracellular | - | ST3GAL6 | -
prot_Q9Y278_exchange | -> prot_Q9Y278 | extracellular | - | HS3ST2 | -
prot_Q9Y285_exchange | -> prot_Q9Y285 | extracellular | - | FARSA | -
prot_Q9Y2A9_exchange | -> prot_Q9Y2A9 | extracellular | - | B3GNT3 | -
prot_Q9Y2B2_exchange | -> prot_Q9Y2B2 | extracellular | - | PIGL | -
prot_Q9Y2C2_exchange | -> prot_Q9Y2C2 | extracellular | - | UST | -
prot_Q9Y2C3_exchange | -> prot_Q9Y2C3 | extracellular | - | B3GALT5 | -
prot_Q9Y2D0_exchange | -> prot_Q9Y2D0 | extracellular | - | CA5B | -
prot_Q9Y2E5_exchange | -> prot_Q9Y2E5 | extracellular | - | MAN2B2 | -
prot_Q9Y2H1_exchange | -> prot_Q9Y2H1 | extracellular | - | STK38L | -
prot_Q9Y2H2_exchange | -> prot_Q9Y2H2 | extracellular | - | INPP5F | -
prot_Q9Y2I7_exchange | -> prot_Q9Y2I7 | extracellular | - | PIKFYVE | -
prot_Q9Y2K2_exchange | -> prot_Q9Y2K2 | extracellular | - | SIK3 | -
prot_Q9Y2P5_exchange | -> prot_Q9Y2P5 | extracellular | - | SLC27A5 | -
prot_Q9Y2Q0_exchange | -> prot_Q9Y2Q0 | extracellular | - | ATP8A1 | -
prot_Q9Y2Q3_exchange | -> prot_Q9Y2Q3 | extracellular | - | GSTK1 | -
prot_Q9Y2S2_exchange | -> prot_Q9Y2S2 | extracellular | - | CRYL1 | -
prot_Q9Y2T4_exchange | -> prot_Q9Y2T4 | extracellular | - | PPP2R2C | -
prot_Q9Y2U5_exchange | -> prot_Q9Y2U5 | extracellular | - | MAP3K2 | -
prot_Q9Y2Y1_exchange | -> prot_Q9Y2Y1 | extracellular | - | POLR3K | -
prot_Q9Y2Z9_exchange | -> prot_Q9Y2Z9 | extracellular | - | COQ6 | -
prot_Q9Y303_exchange | -> prot_Q9Y303 | extracellular | - | AMDHD2 | -
prot_Q9Y305_exchange | -> prot_Q9Y305 | extracellular | - | ACOT9 | -
prot_Q9Y315_exchange | -> prot_Q9Y315 | extracellular | - | DERA | -
prot_Q9Y371_exchange | -> prot_Q9Y371 | extracellular | - | SH3GLB1 | -
prot_Q9Y397_exchange | -> prot_Q9Y397 | extracellular | - | ZDHHC9 | -
prot_Q9Y3D8_exchange | -> prot_Q9Y3D8 | extracellular | - | AK6 | -
prot_Q9Y3L3_exchange | -> prot_Q9Y3L3 | extracellular | - | SH3BP1 | -
prot_Q9Y3S1_exchange | -> prot_Q9Y3S1 | extracellular | - | WNK2 | -
prot_Q9Y463_exchange | -> prot_Q9Y463 | extracellular | - | DYRK1B | -
prot_Q9Y487_exchange | -> prot_Q9Y487 | extracellular | - | ATP6V0A2 | -
prot_Q9Y4C5_exchange | -> prot_Q9Y4C5 | extracellular | - | CHST2 | -
prot_Q9Y4D2_exchange | -> prot_Q9Y4D2 | extracellular | - | DAGLA | -
prot_Q9Y4K0_exchange | -> prot_Q9Y4K0 | extracellular | - | LOXL2 | -
prot_Q9Y4K4_exchange | -> prot_Q9Y4K4 | extracellular | - | MAP4K5 | -
prot_Q9Y530_exchange | -> prot_Q9Y530 | extracellular | - | OARD1 | -
prot_Q9Y535_exchange | -> prot_Q9Y535 | extracellular | - | POLR3H | -
prot_Q9Y5B0_exchange | -> prot_Q9Y5B0 | extracellular | - | CTDP1 | -
prot_Q9Y5B8_exchange | -> prot_Q9Y5B8 | extracellular | - | NME7 | -
prot_Q9Y5K8_exchange | -> prot_Q9Y5K8 | extracellular | - | ATP6V1D | -
prot_Q9Y5L3_exchange | -> prot_Q9Y5L3 | extracellular | - | ENTPD2 | -
prot_Q9Y5P4_exchange | -> prot_Q9Y5P4 | extracellular | - | CERT1 | -
prot_Q9Y5P6_exchange | -> prot_Q9Y5P6 | extracellular | - | GMPPB | -
prot_Q9Y5P8_exchange | -> prot_Q9Y5P8 | extracellular | - | ENSG00000167393 | -
prot_Q9Y5Q0_exchange | -> prot_Q9Y5Q0 | extracellular | - | FADS3 | -
prot_Q9Y5S2_exchange | -> prot_Q9Y5S2 | extracellular | - | CDC42BPB | -
prot_Q9Y5Z9_exchange | -> prot_Q9Y5Z9 | extracellular | - | UBIAD1 | -
prot_Q9Y600_exchange | -> prot_Q9Y600 | extracellular | - | CSAD | -
prot_Q9Y617_exchange | -> prot_Q9Y617 | extracellular | - | PSAT1 | -
prot_Q9Y663_exchange | -> prot_Q9Y663 | extracellular | - | HS3ST3A1 | -
prot_Q9Y672_exchange | -> prot_Q9Y672 | extracellular | - | ALG6 | -
prot_Q9Y673_exchange | -> prot_Q9Y673 | extracellular | - | ALG5 | -
prot_Q9Y6A9_exchange | -> prot_Q9Y6A9 | extracellular | - | SPCS1 | -
prot_Q9Y6E0_exchange | -> prot_Q9Y6E0 | extracellular | - | STK24 | -
prot_Q9Y6J8_exchange | -> prot_Q9Y6J8 | extracellular | - | STYXL1 | -
prot_Q9Y6K0_exchange | -> prot_Q9Y6K0 | extracellular | - | CEPT1 | -
prot_Q9Y6K1_exchange | -> prot_Q9Y6K1 | extracellular | - | DNMT3A | -
prot_Q9Y6K8_exchange | -> prot_Q9Y6K8 | extracellular | - | AK5 | -
prot_Q9Y6M4_exchange | -> prot_Q9Y6M4 | extracellular | - | CSNK1G3 | -
prot_Q9Y6M9_exchange | -> prot_Q9Y6M9 | extracellular | - | NDUFB9 | -
prot_Q9Y6R4_exchange | -> prot_Q9Y6R4 | extracellular | - | MAP3K4 | -